Peptidoglycan biosynthesis in Lacticaseibacillus paracasei
Subsystem of Lactobacillus paracasei strain Lpc-37 (Tjmoutinho/Lactobacillus), a genome-scale metabolic model of Lacticaseibacillus paracasei. It holds 7 reactions and 5 genes.
The model file names no subsystems; reactions are grouped by the subsystem or pathway that their identifiers have in BiGG, VMH, KEGG or MetaCyc, so a group may be only a fragment of its pathway.

1. UDP-N-acetylmuramoyl-L-alanyl-D-glutamate:L-lysine gamma-ligase (ADP-forming), EC 6.3.2.7
   ATP + L-Lysine + UDP-N-acetylmuramoyl-L-alanyl-D-glutamate <=> ADP + Phosphate + H+ + UDP-N-acetylmuramoyl-L-alanyl-D-glutamyl-L-lysine  (cytosol)
   Genes: 1597_._137_._peg_._2684

2. Undecaprenyl-diphosphate phosphohydrolase, EC 3.6.1.27
   H2O + Bactoprenyl diphosphate => Phosphate + 2 H+ + Undecaprenylphosphate  (cytosol)
   Genes: 1597_._137_._peg_._2834

3. UDPMurAc(oyl-L-Ala-D-gamma-Glu-L-Lys-D-Ala-D-Ala):undecaprenyl-phosphate phospho-N-acetylmuramoyl-pentapeptide-transferase, EC 2.7.8.13
   Undecaprenylphosphate + UDPMurAc(oyl-L-Ala-D-gamma-Glu-L-Lys-D-Ala-D-Ala) <=> UMP + MurAc(oyl-L-Ala-D-gamma-Glu-L-Lys-D-Ala-D-Ala)-diphospho- undecaprenol  (cytosol)
   Genes: 1597_._137_._peg_._156

4. UDP-N-acetylmuramoyl-L-alanyl-gamma-D-glutamyl-meso-2,6-diaminopimeloyl-D-alanyl-D-alanine:undecaprenyl-phosphate phospho-N-acetylmuramoyl-pentapeptide-transferase, EC 2.7.8.13
   Undecaprenylphosphate + UDP-N-acetylmuramoyl-L-alanyl-D-glutamyl-6-carboxy-L-lysyl-D-alanyl- D-alanine <=> UMP + Undecaprenyl-diphospho-N-acetylmuramoyl-L-alanyl-D-glutamyl-meso-2-6-diaminopimeloyl-D-alanyl-D-alanine  (cytosol)
   Genes: 1597_._137_._peg_._156

5. UDP-N-acetyl-D-glucosamine:undecaprenyl-diphospho-N-acetylmuramoyl-L-alanyl-gamma-D-glutamyl-meso-2,6-diaminopimeloyl-D-alanyl-D-alanine 4-beta-N-acetylglucosaminlytransferase, EC 2.4.1.227
   UDP-N-acetylglucosamine + Undecaprenyl-diphospho-N-acetylmuramoyl-L-alanyl-D-glutamyl-meso-2-6-diaminopimeloyl-D-alanyl-D-alanine <=> UDP + Undecaprenyl-diphospho-N-acetylmuramoyl--N-acetylglucosamine-L-ala-D-glu-meso-2-6-diaminopimeloyl-D-ala-D-ala  (cytosol)
   Genes: 1597_._137_._peg_._158

6. UDP-N-acetyl-D-glucosamine:N-acetyl-alpha-D-muramyl(oyl-L-Ala-gamma-D-Glu-L-Lys-D-Ala-D-Ala)-diphosphoundecaprenol 4-beta-N-acetylglucosaminlytransferase, EC 2.4.1.227
   UDP-N-acetylglucosamine + MurAc(oyl-L-Ala-D-gamma-Glu-L-Lys-D-Ala-D-Ala)-diphospho- undecaprenol <=> UDP + Undecaprenyl-diphospho-N-acetylmuramoyl-(N-acetylglucosamine)-L-alanyl-gamma-D-glutamyl-L-lysyl-D-alanyl-D-alanine  (cytosol)
   Genes: 1597_._137_._peg_._158

7. Undecaprenyl-diphospho-N-acetylmuramoyl-(N-acetylglucosamine)-L-alanyl-gamma-D-glutamyl-L-lysyl-D-alanyl-D-alanine:ammonia ligase (ADP-forming), EC 6.3.5.-
   ATP + NH3 + Undecaprenyl-diphospho-N-acetylmuramoyl-(N-acetylglucosamine)-L-alanyl-gamma-D-glutamyl-L-lysyl-D-alanyl-D-alanine => ADP + Phosphate + H+ + Undecaprenyl-diphospho-N-acetylmuramoyl-(N-acetylglucosamine)-L-alanyl-D-isoglutaminyl-L-lysyl-D-alanyl-D-alanine  (cytosol)
   Genes: 1597_._137_._peg_._551